Microbial metabolism in diverse environments - Streptomyces incarnatus (part 3 of 3)
KEGG pathway sinn01120
Organism: Streptomyces incarnatus (Prokaryotes > Bacteria > Actinomycetota > Streptomyces)
The steps and any description are KEGG's general ones. This genome's genes are matched to them by orthology.

Further reactions
2-Deoxy-5-keto-D-gluconic acid <=> 2-Deoxy-5-keto-D-gluconic acid 6-phosphate. 2-Deoxy-5-keto-D-gluconic acid + ATP <=> 2-Deoxy-5-keto-D-gluconic acid 6-phosphate + ADP (R05661, EC 2.7.1.92). Catalysed by 5-dehydro-2-deoxygluconokinase: ABB07_24430.
Benzoyl phosphate <=> Benzoate. Benzoyl phosphate + H2O <=> Benzoate + Orthophosphate (R01421, EC 3.6.1.7). Catalysed by acylphosphatase: ABB07_11055.
Cholesterol <=> Cholest-4-en-3-one. Cholesterol + Oxygen <=> Cholest-4-en-3-one + Hydrogen peroxide (R01459, EC 1.1.3.6). Catalysed by cholesterol oxidase: ABB07_15035, ABB07_27680.
Cholest-4-en-3-one <=> Delta4-Dafachronic acid. Cholest-4-en-3-one + 6 Reduced ferredoxin + 6 H+ + 3 Oxygen <=> Delta4-Dafachronic acid + 6 Oxidized ferredoxin + 4 H2O (R11357, EC 1.14.15.29). Catalysed by cholest-4-en-3-one 26-monooxygenase: ABB07_26645.
Delta4-Dafachronic acid <=> (25S)-3-Oxocholest-4-en-26-oyl-CoA. ATP + Delta4-Dafachronic acid + CoA <=> AMP + Diphosphate + (25S)-3-Oxocholest-4-en-26-oyl-CoA (R10770, EC 6.2.1.42). Catalysed by 3-oxocholest-4-en-26-oate---CoA ligase: ABB07_34555.
(25S)-3-Oxocholest-4-en-26-oyl-CoA <=> 3-Oxocholest-4,24-dien-26-oyl-CoA. (25S)-3-Oxocholest-4-en-26-oyl-CoA + Acceptor <=> 3-Oxocholest-4,24-dien-26-oyl-CoA + Reduced acceptor (R13463, EC 1.3.99.-). Catalysed by 3-oxocholest-4-en-26-oyl-CoA dehydrogenase alpha subunit: ABB07_34480; 3-oxocholest-4-en-26-oyl-CoA dehydrogenase beta subunit: ABB07_18860.
(25R)-3-Oxocholest-4-en-26-oate <=> (25R)-3-Oxocholest-4-en-26-oyl-CoA. (25R)-3-Oxocholest-4-en-26-oate + ATP + CoA <=> (25R)-3-Oxocholest-4-en-26-oyl-CoA + AMP + Diphosphate (R13461, EC 6.2.1.42). Catalysed by 3-oxocholest-4-en-26-oate---CoA ligase: ABB07_34555.
Pyridoxine <=> Pyridoxal. Pyridoxine + NADP+ <=> Pyridoxal + NADPH + H+ (R01708, EC 1.1.1.65). Catalysed by pyridoxine 4-dehydrogenase: ABB07_00670, ABB07_34800, ABB07_35360.
Pyridoxamine <=> Pyridoxal. Pyridoxamine + H2O + Oxygen <=> Pyridoxal + Ammonia + Hydrogen peroxide (R01710, EC 1.4.3.5). Catalysed by pyridoxamine 5'-phosphate oxidase: ABB07_21250, ABB07_21460.
Pyridoxine <=> Pyridoxal. Pyridoxine + Oxygen <=> Pyridoxal + Hydrogen peroxide (R01711, EC 1.4.3.5). Catalysed by pyridoxamine 5'-phosphate oxidase: ABB07_21250, ABB07_21460.
L-Homoserine <=> O-Phospho-L-homoserine. ATP + L-Homoserine <=> ADP + O-Phospho-L-homoserine (R01771, EC 2.7.1.39). Catalysed by homoserine kinase: ABB07_12395.
O-Phospho-L-homoserine <=> L-Threonine. O-Phospho-L-homoserine + H2O <=> L-Threonine + Orthophosphate (R01466, EC 4.2.3.1). Catalysed by threonine synthase: ABB07_12400, ABB07_20875.
L-Threonine <=> Glycine. L-Threonine <=> Glycine + Acetaldehyde (R00751, EC 4.1.2.48). Catalysed by threonine aldolase: ABB07_33355.
L-Homoserine <=> L-Aspartate 4-semialdehyde. L-Homoserine + NAD+ <=> L-Aspartate 4-semialdehyde + NADH + H+ (R01773, EC 1.1.1.3). Catalysed by homoserine dehydrogenase: ABB07_12405.
L-Homoserine <=> L-Aspartate 4-semialdehyde. L-Homoserine + NADP+ <=> L-Aspartate 4-semialdehyde + NADPH + H+ (R01775, EC 1.1.1.3). Catalysed by homoserine dehydrogenase: ABB07_12405.
3-[(3aS,4S,7aS)-7a-Methyl-1,5-dioxo-octahydro-1H-inden-4-yl]propanoate <=> 3-[(3aS,4S,7aS)-7a-Methyl-1,5-dioxo-octahydro-1H-inden-4-yl]propanoyl-CoA. ATP + 3-[(3aS,4S,7aS)-7a-Methyl-1,5-dioxo-octahydro-1H-inden-4-yl]propanoate + CoA <=> AMP + Diphosphate + 3-[(3aS,4S,7aS)-7a-Methyl-1,5-dioxo-octahydro-1H-inden-4-yl]propanoyl-CoA (R10769, EC 6.2.1.41). Catalysed by HIP---CoA ligase: ABB07_21530.
3-[(3aS,4S,7aS)-7a-Methyl-1,5-dioxo-octahydro-1H-inden-4-yl]propanoyl-CoA <=> 3-[(3aS,4S,5R,7aS)-5-Hydroxy-7a-methyl-1-oxooctahydro-1H-inden-4-yl]propanoyl-CoA (R13475, EC 1.1.-.-). Catalysed by hydroxylacyl dehydrogenase: ABB07_34030.
L-Rhamnose <=> L-Rhamnulose (R02437, EC 5.3.1.14). Catalysed by L-rhamnose isomerase / sugar isomerase: ABB07_03405.
L-Rhamnulose <=> L-Rhamnulose 1-phosphate. ATP + L-Rhamnulose <=> ADP + L-Rhamnulose 1-phosphate (R03014, EC 2.7.1.5). Catalysed by rhamnulokinase: ABB07_03415.
N-Succinyl-LL-2,6-diaminoheptanedioate <=> LL-2,6-Diaminoheptanedioate. N-Succinyl-LL-2,6-diaminoheptanedioate + H2O <=> Succinate + LL-2,6-Diaminoheptanedioate (R02734, EC 3.5.1.18). Catalysed by succinyl-diaminopimelate desuccinylase: ABB07_13485, ABB07_23300.
LL-2,6-Diaminoheptanedioate <=> meso-2,6-Diaminoheptanedioate (R02735, EC 5.1.1.7). Catalysed by diaminopimelate epimerase: ABB07_09935.
meso-2,6-Diaminoheptanedioate <=> L-Lysine. meso-2,6-Diaminoheptanedioate <=> L-Lysine + CO2 (R00451, EC 4.1.1.20). Catalysed by diaminopimelate decarboxylase: ABB07_00865, ABB07_12410, ABB07_22550, ABB07_39635.
L-Fuculose 1-phosphate <=> (S)-Lactaldehyde + Glycerone phosphate. L-Fuculose 1-phosphate <=> Glycerone phosphate + (S)-Lactaldehyde (R02262, EC 4.1.2.17). Catalysed by L-fuculose-phosphate aldolase: ABB07_29290.
D-Fructose <=> D-Fructose 1-phosphate. Protein N(pi)-phospho-L-histidine + D-Fructose <=> Protein histidine + D-Fructose 1-phosphate (R03232, EC 2.7.1.202). Catalysed by fructose PTS system EIIBC or EIIC component: ABB07_21865.
2-Carboxy-2,5-dihydro-5-oxofuran-2-acetate <=> 3-Carboxy-cis,cis-muconate (R03307, EC 5.5.1.2). Catalysed by 3-carboxy-cis,cis-muconate cycloisomerase: ABB07_05220.
2-Carboxy-2,5-dihydro-5-oxofuran-2-acetate <=> 2-Oxo-2,3-dihydrofuran-5-acetate. 2-Carboxy-2,5-dihydro-5-oxofuran-2-acetate <=> 2-Oxo-2,3-dihydrofuran-5-acetate + CO2 (R03470, EC 4.1.1.44). Catalysed by 3-oxoadipate enol-lactonase / 4-carboxymuconolactone decarboxylase: ABB07_05225, ABB07_06770.
D-Allose 6-phosphate <=> D-Allulose 6-phosphate (R09030, EC 5.3.1.6). Catalysed by ribose 5-phosphate isomerase B: ABB07_25035, ABB07_34465.
3-Hydroxy-3-(4-methylpent-3-en-1-yl)glutaryl-CoA <=> 7-Methyl-3-oxo-6-octenoyl-CoA. 3-Hydroxy-3-(4-methylpent-3-en-1-yl)glutaryl-CoA <=> 7-Methyl-3-oxo-6-octenoyl-CoA + Acetate (R08090, EC 4.1.3.4). Catalysed by hydroxymethylglutaryl-CoA lyase: ABB07_24165.
7-Methyl-3-oxo-6-octenoyl-CoA <=> 5-Methylhex-4-enoyl-CoA + Acetyl-CoA. 7-Methyl-3-oxo-6-octenoyl-CoA + CoA <=> 5-Methylhex-4-enoyl-CoA + Acetyl-CoA (R08091, EC 2.3.1.16). Catalysed by acetyl-CoA acyltransferase: ABB07_26640, ABB07_34040, ABB07_08305, ABB07_32225.
(2E)-5-Methylhexa-2,4-dienoyl-CoA <=> 3-Hydroxy-5-methylhex-4-enoyl-CoA. (2E)-5-Methylhexa-2,4-dienoyl-CoA + H2O <=> 3-Hydroxy-5-methylhex-4-enoyl-CoA (R08093, EC 4.2.1.17). Catalysed by enoyl-CoA hydratase: ABB07_11840; 3-hydroxyacyl-CoA dehydrogenase / enoyl-CoA hydratase / 3-hydroxybutyryl-CoA epimerase: ABB07_05090.
3-Hydroxy-5-methylhex-4-enoyl-CoA <=> 5-Methyl-3-oxo-4-hexenoyl-CoA. 3-Hydroxy-5-methylhex-4-enoyl-CoA + NAD+ <=> 5-Methyl-3-oxo-4-hexenoyl-CoA + NADH + H+ (R08094, EC 1.1.1.35). Catalysed by 3-hydroxyacyl-CoA dehydrogenase / enoyl-CoA hydratase / 3-hydroxybutyryl-CoA epimerase: ABB07_05090.
5-Methyl-3-oxo-4-hexenoyl-CoA <=> 3-Methylcrotonyl-CoA. 5-Methyl-3-oxo-4-hexenoyl-CoA + CoA <=> 3-Methylcrotonyl-CoA + Acetyl-CoA (R08095, EC 2.3.1.16). Catalysed by acetyl-CoA acyltransferase: ABB07_26640, ABB07_34040, ABB07_08305, ABB07_32225.
4-Hydroxyphenylglyoxylate <=> 4-Hydroxybenzaldehyde. 4-Hydroxyphenylglyoxylate <=> 4-Hydroxybenzaldehyde + CO2 (R02672, EC 4.1.1.7). Catalysed by benzoylformate decarboxylase: ABB07_02290.
2-Chloromaleylacetate <=> 2-Maleylacetate. 2-Chloromaleylacetate + NADH <=> 2-Maleylacetate + NAD+ + Cl- (R05355, EC 1.3.1.32). Catalysed by maleylacetate reductase: ABB07_00145, ABB07_00155.
O-Phospho-L-serine <=> 3-Phosphonooxypyruvate. O-Phospho-L-serine + 2-Oxoglutarate <=> 3-Phosphonooxypyruvate + L-Glutamate (R04173, EC 2.6.1.52). Catalysed by phosphoserine aminotransferase: ABB07_21175.
2,3,4,5-Tetrahydrodipicolinate <=> (2S,4S)-4-Hydroxy-2,3,4,5-tetrahydrodipicolinate. 2,3,4,5-Tetrahydrodipicolinate + NAD+ + H2O <=> (2S,4S)-4-Hydroxy-2,3,4,5-tetrahydrodipicolinate + NADH + H+ (R04198, EC 1.17.1.8). Catalysed by 4-hydroxy-tetrahydrodipicolinate reductase: ABB07_10220.
2,3,4,5-Tetrahydrodipicolinate <=> (2S,4S)-4-Hydroxy-2,3,4,5-tetrahydrodipicolinate. 2,3,4,5-Tetrahydrodipicolinate + NADP+ + H2O <=> (2S,4S)-4-Hydroxy-2,3,4,5-tetrahydrodipicolinate + NADPH + H+ (R04199, EC 1.17.1.8). Catalysed by 4-hydroxy-tetrahydrodipicolinate reductase: ABB07_10220.
Protoanemonin <=> cis-Acetylacrylate. Protoanemonin + H2O <=> cis-Acetylacrylate (R05510, EC 3.1.1.45). Catalysed by carboxymethylenebutenolidase: ABB07_37125.
2-Bromomaleylacetate <=> 2-Maleylacetate. 2-Bromomaleylacetate + NADH + H+ <=> 2-Maleylacetate + NAD+ + Bromide (R07781, EC 1.3.1.32). Catalysed by maleylacetate reductase: ABB07_00145, ABB07_00155.
2,3,4,5-Tetrahydrodipicolinate <=> N-Succinyl-2-L-amino-6-oxoheptanedioate. Succinyl-CoA + 2,3,4,5-Tetrahydrodipicolinate + H2O <=> CoA + N-Succinyl-2-L-amino-6-oxoheptanedioate (R04365, EC 2.3.1.117). Catalysed by 2,3,4,5-tetrahydropyridine-2,6-dicarboxylate N-succinyltransferase: ABB07_28935.
N-Succinyl-LL-2,6-diaminoheptanedioate <=> N-Succinyl-2-L-amino-6-oxoheptanedioate. N-Succinyl-LL-2,6-diaminoheptanedioate + 2-Oxoglutarate <=> N-Succinyl-2-L-amino-6-oxoheptanedioate + L-Glutamate (R04475, EC 2.6.1.17). Catalysed by acetylornithine/N-succinyldiaminopimelate aminotransferase: ABB07_30805, ABB07_39065; N-succinyldiaminopimelate aminotransferase: ABB07_17960.
cis-4-Carboxymethylenebut-2-en-4-olide <=> 2-Maleylacetate. cis-4-Carboxymethylenebut-2-en-4-olide + H2O <=> 2-Maleylacetate (R03893, EC 3.1.1.45). Catalysed by carboxymethylenebutenolidase: ABB07_37125.
Parathion <=> Paraoxon. Parathion + [Reduced NADPH---hemoprotein reductase] + Oxygen <=> Paraoxon + [Oxidized NADPH---hemoprotein reductase] + Sulfur + H2O (R05259, EC 1.14.14.1). Catalysed by cytochrome P450 / NADPH-cytochrome P450 reductase: ABB07_03300.
Chloroacetaldehyde <=> Chloroacetic acid. Chloroacetaldehyde + NAD+ + H2O <=> Chloroacetic acid + NADH + H+ (R05286, EC 1.2.1.3). Catalysed by aldehyde dehydrogenase (NAD+): ABB07_14390, ABB07_17185, ABB07_26725, ABB07_30080, ABB07_34795, ABB07_37995.
trans-3-Chloro-2-propene-1-ol <=> trans-3-Chloroallyl aldehyde. trans-3-Chloro-2-propene-1-ol + NAD+ <=> trans-3-Chloroallyl aldehyde + NADH + H+ (R05233, EC 1.1.1.1). Catalysed by S-(hydroxymethyl)glutathione dehydrogenase / alcohol dehydrogenase: ABB07_26845, ABB07_30085; alcohol dehydrogenase, propanol-preferring: ABB07_24405, ABB07_34915.
trans-3-Chloroallyl aldehyde <=> trans-3-Chloroacrylic acid. trans-3-Chloroallyl aldehyde + H2O <=> trans-3-Chloroacrylic acid + 2 H+ (R05237, EC 1.2.1.3). Catalysed by aldehyde dehydrogenase (NAD+): ABB07_14390, ABB07_17185, ABB07_26725, ABB07_30080, ABB07_34795, ABB07_37995.
cis-3-Chloro-2-propene-1-ol <=> cis-3-Chloroallyl aldehyde. cis-3-Chloro-2-propene-1-ol + NAD+ <=> cis-3-Chloroallyl aldehyde + NADH + H+ (R05234, EC 1.1.1.1). Catalysed by S-(hydroxymethyl)glutathione dehydrogenase / alcohol dehydrogenase: ABB07_26845, ABB07_30085; alcohol dehydrogenase, propanol-preferring: ABB07_24405, ABB07_34915.
cis-3-Chloroallyl aldehyde <=> cis-3-Chloroacrylic acid. cis-3-Chloroallyl aldehyde + H2O <=> cis-3-Chloroacrylic acid + 2 H+ (R05238, EC 1.2.1.3). Catalysed by aldehyde dehydrogenase (NAD+): ABB07_14390, ABB07_17185, ABB07_26725, ABB07_30080, ABB07_34795, ABB07_37995.
4-Hydroxyphthalate <=> 3-Hydroxybenzoate. 4-Hydroxyphthalate <=> 3-Hydroxybenzoate + CO2 (R05375, EC 4.1.1.55). Catalysed by 4,5-dihydroxyphthalate decarboxylase: ABB07_38310.
Benzoylacetyl-CoA <=> Benzoyl-CoA. Benzoylacetyl-CoA + CoA <=> Benzoyl-CoA + Acetyl-CoA (R05506, EC 2.3.1.16). Catalysed by acetyl-CoA acyltransferase: ABB07_26640, ABB07_34040, ABB07_08305, ABB07_32225.
3-(3-Hydroxyphenyl)propanoic acid <=> 3-(2,3-Dihydroxyphenyl)propanoate. 3-(3-Hydroxyphenyl)propanoic acid + Oxygen + NADH + H+ <=> 3-(2,3-Dihydroxyphenyl)propanoate + H2O + NAD+ (R06786, EC 1.14.13.127). Catalysed by 3-(3-hydroxy-phenyl)propionate hydroxylase: ABB07_06855.
Phenylpropanoate <=> cis-3-(Carboxy-ethyl)-3,5-cyclo-hexadiene-1,2-diol. Phenylpropanoate + Oxygen + NADH + H+ <=> cis-3-(Carboxy-ethyl)-3,5-cyclo-hexadiene-1,2-diol + NAD+ (R06782, EC 1.14.12.19). Catalysed by 3-phenylpropionate/trans-cinnamate dioxygenase ferredoxin reductase component: ABB07_25995, ABB07_27815; 3-phenylpropionate/trans-cinnamate dioxygenase ferredoxin component: ABB07_28895, ABB07_36330.
cis-2-Chloro-4-carboxymethylenebut-2-en-1,4-olide <=> 2-Chloromaleylacetate. cis-2-Chloro-4-carboxymethylenebut-2-en-1,4-olide + H2O <=> 2-Chloromaleylacetate (R05511, EC 3.1.1.45). Catalysed by carboxymethylenebutenolidase: ABB07_37125.
trans-4-Carboxymethylenebut-2-en-4-olide <=> 2-Maleylacetate. trans-4-Carboxymethylenebut-2-en-4-olide + H2O <=> 2-Maleylacetate (R06838, EC 3.1.1.45). Catalysed by carboxymethylenebutenolidase: ABB07_37125.
Urea-1-carboxylate <=> CO2. Urea-1-carboxylate + H2O <=> 2 CO2 + 2 Ammonia (R00005, EC 3.5.1.54). Catalysed by allophanate hydrolase: ABB07_05950.
D-Mannonate <=> 2-Dehydro-3-deoxy-D-gluconate. D-Mannonate <=> 2-Dehydro-3-deoxy-D-gluconate + H2O (R05606, EC 4.2.1.8). Catalysed by mannonate dehydratase: ABB07_37410.
Ferulate <=> Feruloyl-CoA. Ferulate + CoA + ATP <=> Feruloyl-CoA + Products of ATP breakdown (R05744, EC 6.2.1.34). Catalysed by trans-feruloyl-CoA synthase: ABB07_36560.
2,5-Dichloro-carboxymethylenebut-2-en-4-olide <=> 2,5-Dichloro-4-oxohex-2-enedioate. 2,5-Dichloro-carboxymethylenebut-2-en-4-olide + H2O <=> 2,5-Dichloro-4-oxohex-2-enedioate (R06835, EC 3.1.1.45). Catalysed by carboxymethylenebutenolidase: ABB07_37125.
2,5-Dichloro-4-oxohex-2-enedioate <=> 2-Chloro-3-oxoadipate. 2,5-Dichloro-4-oxohex-2-enedioate + 2 NADH + 2 H+ <=> 2-Chloro-3-oxoadipate + Hydrochloric acid + 2 NAD+ (R06848, EC 1.3.1.32). Catalysed by maleylacetate reductase: ABB07_00145, ABB07_00155.
1-Hydroxymethylnaphthalene <=> 1-Naphthaldehyde. 1-Hydroxymethylnaphthalene + NAD+ <=> 1-Naphthaldehyde + NADH + H+ (R06917, EC 1.1.1.1). Catalysed by S-(hydroxymethyl)glutathione dehydrogenase / alcohol dehydrogenase: ABB07_26845, ABB07_30085; alcohol dehydrogenase, propanol-preferring: ABB07_24405, ABB07_34915.
(2-Naphthyl)methanol <=> 2-Naphthaldehyde. (2-Naphthyl)methanol + NAD+ <=> 2-Naphthaldehyde + NADH + H+ (R06927, EC 1.1.1.1). Catalysed by S-(hydroxymethyl)glutathione dehydrogenase / alcohol dehydrogenase: ABB07_26845, ABB07_30085; alcohol dehydrogenase, propanol-preferring: ABB07_24405, ABB07_34915.
2-Phenylacetamide <=> Phenylacetic acid. 2-Phenylacetamide + H2O <=> Phenylacetic acid + Ammonia (R02540, EC 3.5.1.4). Catalysed by amidase: ABB07_03715, ABB07_04005, ABB07_33135.
alpha-Oxo-benzeneacetic acid <=> Benzaldehyde. alpha-Oxo-benzeneacetic acid <=> Benzaldehyde + CO2 (R01764, EC 4.1.1.7). Catalysed by benzoylformate decarboxylase: ABB07_02290.
Benzamide <=> Benzoate. Benzamide + H2O <=> Benzoate + Ammonia (R05590, EC 3.5.1.4). Catalysed by amidase: ABB07_03715, ABB07_04005, ABB07_33135.
Trinitrotoluene <=> 4-Hydroxylamino-2,6-dinitrotoluene. Trinitrotoluene + 2 NADPH + 2 H+ <=> 4-Hydroxylamino-2,6-dinitrotoluene + 2 NADP+ + H2O (R08014, EC 1.-.-.-). Catalysed by N-ethylmaleimide reductase: ABB07_22660.
2,4-Diamino-6-nitrotoluene <=> 2,4-Diamino-6-hydroxylaminotoluene (R08034, EC 1.12.99.6). Catalysed by hydrogenase large subunit: ABB07_35915; hydrogenase small subunit: ABB07_35920.
Trinitrotoluene <=> 4-Hydroxylamino-2,6-dinitrotoluene. Trinitrotoluene + 2 NADH + 2 H+ <=> 4-Hydroxylamino-2,6-dinitrotoluene + 2 NAD+ + H2O (R08017, EC 1.-.-.-). Catalysed by N-ethylmaleimide reductase: ABB07_22660.
Trinitrotoluene <=> 2-Hydroxylamino-4,6-dinitrotoluene. Trinitrotoluene + 2 NADH + 2 H+ <=> 2-Hydroxylamino-4,6-dinitrotoluene + 2 NAD+ + H2O (R08042, EC 1.-.-.-). Catalysed by N-ethylmaleimide reductase: ABB07_22660.
5-Fluoromuconolactone <=> 2-Maleylacetate. 5-Fluoromuconolactone + H2O <=> 2-Maleylacetate + Hydrofluoric acid (R08120, EC 3.1.1.45). Catalysed by carboxymethylenebutenolidase: ABB07_37125.
4-Fluoromuconolactone <=> 2-Maleylacetate. 4-Fluoromuconolactone + H2O <=> 2-Maleylacetate + Hydrofluoric acid (R08121, EC 3.1.1.45). Catalysed by carboxymethylenebutenolidase: ABB07_37125.
L-Fucose <=> L-Fucono-1,5-lactone. L-Fucose + NAD+ <=> L-Fucono-1,5-lactone + NADH + H+ (R08926, EC 1.1.1.122). Catalysed by D-threo-aldose 1-dehydrogenase: ABB07_03925.
L-Fucono-1,5-lactone <=> L-Fuconate. L-Fucono-1,5-lactone + H2O <=> L-Fuconate (R10689, EC 3.1.1.120). Catalysed by L-fucono-1,5-lactonase: ABB07_03915.
L-Fuconate <=> 2-Dehydro-3-deoxy-L-fuconate. L-Fuconate <=> 2-Dehydro-3-deoxy-L-fuconate + H2O (R03688, EC 4.2.1.68). Catalysed by L-fuconate dehydratase: ABB07_03935.
2,3,5-Trichlorodienelactone <=> 2,3,5-Trichloromaleylacetate. 2,3,5-Trichlorodienelactone + H2O <=> 2,3,5-Trichloromaleylacetate (R09136, EC 3.1.1.45). Catalysed by carboxymethylenebutenolidase: ABB07_37125.
2,3,5-Trichloromaleylacetate <=> 2,4-Dichloro-3-oxoadipate. 2,3,5-Trichloromaleylacetate + 2 NADH + 2 H+ <=> 2,4-Dichloro-3-oxoadipate + 2 NAD+ + Hydrochloric acid (R09137, EC 1.3.1.32). Catalysed by maleylacetate reductase: ABB07_00145, ABB07_00155.
2,3,5-Trichloromaleylacetate <=> 2,4-Dichloro-3-oxoadipate. 2,3,5-Trichloromaleylacetate + 2 NADPH + 2 H+ <=> 2,4-Dichloro-3-oxoadipate + 2 NADP+ + Hydrochloric acid (R09138, EC 1.3.1.32). Catalysed by maleylacetate reductase: ABB07_00145, ABB07_00155.
3-Chloro-2-methyldienelactone <=> 3-Chloro-2-methylmaleylacetate. 3-Chloro-2-methyldienelactone + H2O <=> 3-Chloro-2-methylmaleylacetate (R09220, EC 3.1.1.45). Catalysed by carboxymethylenebutenolidase: ABB07_37125.
2-Chloro-5-methyl-cis-dienelactone <=> 2-Chloro-5-methylmaleylacetate. 2-Chloro-5-methyl-cis-dienelactone + H2O <=> 2-Chloro-5-methylmaleylacetate (R09222, EC 3.1.1.45). Catalysed by carboxymethylenebutenolidase: ABB07_37125.
2-Chloro-5-methylmaleylacetate <=> 5-Methylmaleylacetate. 2-Chloro-5-methylmaleylacetate + NADH + H+ <=> 5-Methylmaleylacetate + NAD+ + Hydrochloric acid (R09223, EC 1.3.1.32). Catalysed by maleylacetate reductase: ABB07_00145, ABB07_00155.
5-Methylmaleylacetate <=> 2-Methyl-3-oxoadipate. 5-Methylmaleylacetate + NADH + H+ <=> 2-Methyl-3-oxoadipate + NAD+ (R09224, EC 1.3.1.32). Catalysed by maleylacetate reductase: ABB07_00145, ABB07_00155.
1D-chiro-Inositol <=> 1-Keto-D-chiro-inositol. 1D-chiro-Inositol + NAD+ <=> 1-Keto-D-chiro-inositol + NADH + H+ (R09951, EC 1.1.1.369). Catalysed by myo-inositol 2-dehydrogenase / D-chiro-inositol 1-dehydrogenase: ABB07_04600, ABB07_07215, ABB07_34630.
Methanesulfonic acid <=> Sulfite. Methanesulfonic acid + Reduced FMN + Oxygen <=> FMN + Sulfite + H2O + Formaldehyde (R10206, EC 1.14.14.34, 1.14.14.5). Catalysed by FMN reductase: ABB07_16625, ABB07_34735; alkanesulfonate monooxygenase: ABB07_34745.
2,4-Dimethylphenol <=> 4-Hydroxy-3-methylbenzaldehyde. 2,4-Dimethylphenol + 4 Oxidized azurin + H2O <=> 4-Hydroxy-3-methylbenzaldehyde + 4 Reduced azurin + 4 H+ (R11194, EC 1.17.9.1). Catalysed by 4-cresol dehydrogenase (hydroxylating) flavoprotein subunit: ABB07_15215.
2-Aminoethylphosphonate <=> Phosphonoacetaldehyde. 2-Aminoethylphosphonate + Oxygen + H2O <=> Phosphonoacetaldehyde + Ammonia + Hydrogen peroxide (R13389, EC 1.5.3.27). Catalysed by 2-(methylaminoethyl)phosphonate oxidase: ABB07_23720.
3,24-Dioxocholest-4-en-26-oyl-CoA <=> 3-Oxochol-4-en-24-oyl-CoA. 3,24-Dioxocholest-4-en-26-oyl-CoA + CoA <=> 3-Oxochol-4-en-24-oyl-CoA + Propanoyl-CoA (R13467, EC 2.3.1.16). Catalysed by acetyl-CoA acyltransferase: ABB07_26640, ABB07_34040, ABB07_08305, ABB07_32225.
(22S)-Hydroxy-3-oxochol-4-en-24-oyl-CoA <=> 3,22-Dioxochol-4-en-24-oyl-CoA. (22S)-Hydroxy-3-oxochol-4-en-24-oyl-CoA + NAD+ <=> 3,22-Dioxochol-4-en-24-oyl-CoA + NADH + H+ (R13470, EC 1.1.1.-). Catalysed by (22S)-hydroxy-3-oxochol-4-en-24-oyl-CoA dehydrogenase: fabG (ABB07_26850).
3,22-Dioxochol-4-en-24-oyl-CoA <=> 3-Oxopregnene-20-carboxyl-CoA. 3,22-Dioxochol-4-en-24-oyl-CoA + CoA <=> 3-Oxopregnene-20-carboxyl-CoA + Acetyl-CoA (R13471, EC 2.3.1.16). Catalysed by acetyl-CoA acyltransferase: ABB07_26640, ABB07_34040, ABB07_08305, ABB07_32225.
3-Oxo-4,17-pregnadiene-20-carboxyl-CoA <=> 17-Hydroxy-3-oxo-4-pregnene-20-carboxyl-CoA. 3-Oxo-4,17-pregnadiene-20-carboxyl-CoA + H2O <=> 17-Hydroxy-3-oxo-4-pregnene-20-carboxyl-CoA (R13473, EC 4.2.1.-). Catalysed by 3-oxo-4,17-pregnadiene-20-carboxyl-CoA hydratase alpha subunit: ABB07_19605; 3-oxo-4,17-pregnadiene-20-carboxyl-CoA hydratase beta subunit: ABB07_19610.
17-Hydroxy-3-oxo-4-pregnene-20-carboxyl-CoA <=> Androstenedione. 17-Hydroxy-3-oxo-4-pregnene-20-carboxyl-CoA <=> Androstenedione + Propanoyl-CoA (R13474, EC 4.1.3.-). Catalysed by 17-hydroxy-3-oxo-4-pregnene-20-carboxyl-CoA lyase: ABB07_19615.
(2E)-3-[(3aS,4S,5R,7aS)-5-Hydroxy-7a-methyl-1-oxooctahydro-1H-inden-4-yl]prop-2-enoyl-CoA <=> 3-[(3aS,4S,5R,7aS)-5-Hydroxy-7a-methyl-1-oxooctahydro-1H-inden-4-yl]-3-hydroxypropanoyl-CoA. (2E)-3-[(3aS,4S,5R,7aS)-5-Hydroxy-7a-methyl-1-oxooctahydro-1H-inden-4-yl]prop-2-enoyl-CoA + H2O <=> 3-[(3aS,4S,5R,7aS)-5-Hydroxy-7a-methyl-1-oxooctahydro-1H-inden-4-yl]-3-hydroxypropanoyl-CoA (R13477, EC 4.2.1.-). Catalysed by enoyl-CoA hydratase: ABB07_30120, ABB07_36565.
3-[(3aS,4S,5R,7aS)-5-Hydroxy-7a-methyl-1-oxooctahydro-1H-inden-4-yl]-3-oxopropanoyl-CoA <=> (3aS,4S,5R,7aS)-5-Hydroxy-7a-methyl-1-oxooctahydro-1H-indene-4-carboxyl-CoA + Acetyl-CoA. 3-[(3aS,4S,5R,7aS)-5-Hydroxy-7a-methyl-1-oxooctahydro-1H-inden-4-yl]-3-oxopropanoyl-CoA + CoA <=> (3aS,4S,5R,7aS)-5-Hydroxy-7a-methyl-1-oxooctahydro-1H-indene-4-carboxyl-CoA + Acetyl-CoA (R13479, EC 2.3.1.16). Catalysed by acetyl-CoA acyltransferase: ABB07_26640, ABB07_34040, ABB07_08305, ABB07_32225.
(3aS,4S,5R,7aS)-5-Hydroxy-7a-methyl-1-oxooctahydro-1H-indene-4-carboxyl-CoA <=> (7aS)-7a-Methyl-1,5-dioxo-2,3,5,6,7,7a-hexahydro-1H-indene-4-carboxyl-CoA (R13480). Catalysed by hydroxylacyl dehydrogenase: ABB07_34030; acyl-CoA dehydrogenase: ABB07_34045.
(3R)-2-(2-carboxyethyl)-3-methyl-6-oxocyclohex-1-ene-1-carboxyl-CoA <=> 9-Carboxy-6-methyl-3,7-dioxononanoyl-CoA. (3R)-2-(2-carboxyethyl)-3-methyl-6-oxocyclohex-1-ene-1-carboxyl-CoA + H2O <=> 9-Carboxy-6-methyl-3,7-dioxononanoyl-CoA (R13482, EC 4.1.-.-). Catalysed by COCHEA-CoA hydrolase alpha subunit: ABB07_34055; COCHEA-CoA hydrolase beta subunit: ABB07_34050.
9-Carboxy-6-methyl-3,7-dioxononanoyl-CoA <=> 7-Carboxy-4-methyl-5-oxoheptanoyl-CoA. 9-Carboxy-6-methyl-3,7-dioxononanoyl-CoA + CoA <=> 7-Carboxy-4-methyl-5-oxoheptanoyl-CoA + Acetyl-CoA (R13483, EC 2.3.1.16). Catalysed by acetyl-CoA acyltransferase: ABB07_26640, ABB07_34040, ABB07_08305, ABB07_32225.
Guanidine <=> Carboxyguanidine. ATP + Guanidine + HCO3- <=> ADP + Orthophosphate + Carboxyguanidine (R13626, EC 6.3.4.26). Catalysed by urea/guanidine carboxylase: ABB07_05945.
Carboxyguanidine <=> Urea-1-carboxylate. Carboxyguanidine + H2O <=> Urea-1-carboxylate + Ammonia (R13628, EC 3.5.1.140). Catalysed by carboxyguanidine deiminase: ABB07_05935; carboxyguanidine deiminase: ABB07_05940.

Other genes on the map
ABB07_05100: carnitine dehydratase [K01796; EC 5.1.99.4]
ABB07_34725: alkanesulfonate monooxygenase [K17228; EC 1.14.14.35]
ABB07_26840: 3-alpha,7-alpha, 12-alpha-trihydroxy-5-beta-cholest-24-enoyl-CoA hydratase [K28218; EC 4.2.1.-]
ABB07_21390: acyl-CoA dehydrogenase [K28222; EC 1.3.99.-]
ABB07_34070: short-chain dehydrogenase [K28225; EC 1.1.-.-]
ABB07_34060: enoyl-CoA hydratase [K28227; EC 4.1.-.-]
ABB07_34025: acyl-CoA dehydrogenase [K28230; EC 1.3.99.-]
ABB07_34020: acyl-CoA dehydrogenase [K28231; EC 1.3.99.-]

Modules complete in this genome
Ectoine biosynthesis, aspartate => ectoine (M00033)
Pentose phosphate pathway (Pentose phosphate cycle) (M00004)
Pentose phosphate pathway, oxidative phase, glucose-6P => ribulose-5P (M00006)
Pentose phosphate pathway, non-oxidative phase, fructose-6P => ribose-5P (M00007)
Assimilatory sulfate reduction, sulfate => H2S (M00176)
Phosphate acetyltransferase-acetate kinase pathway, acetyl-CoA => acetate (M00579)
CAM (Crassulacean acid metabolism), dark (M00168)
